Fatty Acid Degradation in Limosilactobacillus reuteri
Subsystem of Lactobacillus reuteri strain 482_46 (Tjmoutinho/Lactobacillus), a genome-scale metabolic model of Limosilactobacillus reuteri. It holds 3 reactions and 6 genes.
The model file names no subsystems; reactions are grouped by the subsystem or pathway that their identifiers have in BiGG, VMH, KEGG or MetaCyc, so a group may be only a fragment of its pathway.

1. (S)-3-Hydroxybutanoyl-CoA:NAD+ oxidoreductase (rxn01451_c), EC 1.1.1.211, 1.1.1.35
   NAD + (S)-3-Hydroxybutyryl-CoA ⇌ NADH + H+ + Acetoacetyl-CoA  (cytosol)
   Genes: 1598_._175_._peg_._588 or 1598_._175_._peg_._588

2. Acetyl-CoA:acetyl-CoA C-acetyltransferase (rxn00178_c), EC 2.3.1.9
   2 Acetyl-CoA ⇌ CoA + Acetoacetyl-CoA  (cytosol)
   Genes: 1598_._175_._peg_._1061 or 1598_._175_._peg_._1061

3. primary_alcohol:NAD+ oxidoreductase (rxn05871_c), EC 1.1.1.1, 1.1.1.71
   NAD + 1-Alcohol ⇌ NADH + H+ + RCHO  (cytosol)
   Genes: 1598_._175_._peg_._1732 or 1598_._175_._peg_._2126 or 1598_._175_._peg_._359 or 1598_._175_._peg_._470